Biosynthesis of unsaturated fatty acids - Alteromonas sp. 76-1
KEGG pathway alte01040
Organism: Alteromonas sp. 76-1 (Prokaryotes > Bacteria > other Gammaproteobacteria > Alteromonas)
Genes are placed on KEGG's reference pathway by orthology. The organism may not use every step.
Only part of this genome's gene assignments is listed here.
Class: Metabolism > Lipid metabolism

[Reactions]
- Links Stearoyl-CoA and Oleoyl-CoA. Stearoyl-CoA + NADPH + H+ + Oxygen <=> Oleoyl-CoA + NADP+ + 2 H2O (R12048, EC 1.14.19.-). Catalysed by NADPH-dependent stearoyl-CoA 9-desaturase: ALT761_02635.
